One subsystem of Path2Models BMID000000140509, a genome-scale metabolic model of Pedobacter saltans (strain ATCC 51119 / DSM 12145 / JCM 21818 / LMG 10337 / NBRC 100064 / NCIMB 13643): 1 reaction and 1 gene.
The model assigns no subsystems; reactions are grouped by the KEGG pathway of their KEGG reaction, so a group may be only a fragment of its pathway. Arrows are two-way because the pipeline did not curate directions.

1. 4-fumarylacetoacetate fumarylhydrolase, EC 3.7.1.2
   H2O + 4-fumarylacetoacetate(2-) <=> H(+) + acetoacetate + fumarate(2-)  (intracellular)
   Genes: MetaCyc_GHB2_2040_MONOMER

Subsystem: Styrene degradation